Model Exported from COBRA Toolbox (emilpaulitz/PCM): MetaCyc:L-arginine biosynthesis I (via L-ornithine)
Organism: an organism or community that the file does not name
4 reactions and 3 genes.

1. CBP synthase, EC 6.3.5.5
   H2O, water + 2 Adenosine 5-triphosphate + Glutamine + Bicarbonate → 2 Adenosine 5-diphosphate + Orthophosphate + Glutamate + 2 H+, proton + Carbamoyl phosphate  (chloroplast)
   Genes: lcl_JAHRHJ020000005.1_prot_KAH9314401.1_950 and At3g27740

2. 2-(Nomega-L-arginino)succinate arginine-lyase (fumarate-forming), EC 4.3.2.1
   N-(L-Arginino)succinate ⇌ L-Arginine + 2 H+, proton + Fumarate  (chloroplast)
   Genes: KI387_023500

3. Carbamoyl-phosphate:L-ornithine carbamoyltransferase, EC 2.1.3.3
   L-Ornithine + Carbamoyl phosphate ⇌ Orthophosphate + L-Citrulline  (chloroplast)

4. L-Citrulline:L-aspartate ligase (AMP-forming), EC 6.3.4.5
   Adenosine 5-triphosphate + Aspartate + L-Citrulline → Diphosphate, Pyrophosphate + Adenosine 5-monophosphate + N-(L-Arginino)succinate  (chloroplast)

Genes: KI387_023500, lcl_JAHRHJ020000005.1_prot_KAH9314401.1_950, At3g27740